One subsystem of AGORA2 Enterobacter aerogenes FGI35, a genome-scale metabolic model of Enterobacter aerogenes FGI35, version 2.01: 16 reactions and 23 genes.

1. 5aizc decarboxylase, EC 4.1.1.21
   5-amino-1-(5-phospho-D-ribosyl)imidazole-4-carboxylate + H+ → 5-amino-1-(5-phospho-D-ribosyl)imidazole + CO2  (cytosol)
   Genes: (ENTAE_RS0119460 and ENTAE_RS0119465) or ENTAE_RS0119465 or ENTAE_RS0119460
   MetaNetX MNXR81638

2. 5-Hydroxyisourate amidohydrolase
   5-Hydroxyisourate + H2O ⇌ 5-Hydroxy-2-oxo-4-ureido-2,5-dihydro-1H-imidazole-5-carboxylate + H+  (cytosol)
   Genes: ENTAE_RS0116255 or WP_015367206.1 or WP_020079797.1

3. Adenosine Deaminase, EC 3.5.4.4
   Adenosine + H2O + H+ → Inosine + Ammonium  (cytosol)
   Genes: ENTAE_RS0114470 or WP_020078986.1
   Rhea 24411; KEGG R01560; MetaNetX MNXR95432

4. Purine-Nucleoside Phosphorylase (Inosine), EC 2.4.2.1, 2.4.2.15
   Inosine + phosphate ⇌ Hypoxanthine + alpha-D-Ribose 1-phosphate  (cytosol)
   Genes: (ENTAE_RS0121990 or ENTAE_RS0115150) or deoD
   Rhea 27649; KEGG R01863; MetaNetX MNXR103347

5. Purine-Nucleoside Phosphorylase (Deoxyinosine), EC 2.4.2.1, 2.4.2.4
   Deoxyinosine + phosphate ⇌ 2-Deoxy-D-ribose 1-phosphate + Hypoxanthine  (cytosol)
   Genes: (ENTAE_RS0121990 or ENTAE_RS0115150) or deoD
   Rhea 27753; KEGG R02748; MetaNetX MNXR103348

6. Purine-Nucleoside Phosphorylase (Deoxyadenosine), EC 2.4.2.1
   2-deoxyadenosine + phosphate ⇌ 2-Deoxy-D-ribose 1-phosphate + Adenine  (cytosol)
   Genes: (ENTAE_RS0115150 or ENTAE_RS0121990) or deoD
   Rhea 27745; KEGG R02557; MetaNetX MNXR103344

7. Purine-Nucleoside Phosphorylase (Deoxyguanosine), EC 2.4.2.1, 2.4.2.4
   Deoxyguanosine + phosphate ⇌ 2-Deoxy-D-ribose 1-phosphate + Guanine  (cytosol)
   Genes: (ENTAE_RS0115150 or ENTAE_RS0121990) or deoD
   Rhea 27741; KEGG R01969; MetaNetX MNXR103346

8. Guanine Deaminase, EC 3.5.4.3
   Guanine + H2O + H+ → Ammonium + Xanthine  (cytosol)
   Genes: (WP_020078780.1 or ENTAE_RS0112900) or (WP_020078986.1 or ENTAE_RS0114470)
   Rhea 14668; KEGG R01676; MetaNetX MNXR100464

9. Xanthine phosphoribosyltransferase, reversible, EC 2.4.2.22, 2.4.2.8
   Diphosphate + Xanthosine 5-phosphate ⇌ 5-Phospho-alpha-D-ribose 1-diphosphate + Xanthine  (cytosol)
   Genes: ENTAE_RS0121130 or ENTAE_RS0120615 or gpt
   MetaNetX MNXR70076

10. Xanthine:NAD+ Oxidoreductase, EC 1.17.1.4
   H2O + NAD+ + Xanthine → H+ + NADH + Urate  (cytosol)
   Genes: unknown gene and ENTAE_RS0114845 and ENTAE_RS0114850
   MetaNetX MNXR5348

11. Purine-Nucleoside Phosphorylase (Guanosine), EC 2.4.2.1, 2.4.2.15
   Guanosine + phosphate ⇌ Guanine + alpha-D-Ribose 1-phosphate  (cytosol)
   Genes: (ENTAE_RS0115150 or ENTAE_RS0121990) or deoD
   Rhea 13236; KEGG R02147; MetaNetX MNXR103345

12. Purine nucleoside:orthophosphate ribosyltransferase
   Nebularine + phosphate ⇌ Purine + alpha-D-Ribose 1-phosphate  (cytosol)
   Genes: deoD

13. adenosine hydrolase, EC 3.2.2.8
   Adenosine + H2O → Adenine + D-ribose  (cytosol)
   Genes: ENTAE_RS0121720 or (ENTAE_RS0109260 or WP_015365838.1)
   MetaNetX MNXR68287

14. allantoinase, EC 3.5.2.5
   Allantoin + H2O → allantoate + H+  (cytosol)
   Genes: puuE
   MetaNetX MNXR81659

15. Allantoate amidinohydrolase, EC 3.5.3.4
   allantoate + H2O ⇌ (-)-Ureidoglycolate + Urea  (cytosol)
   Genes: WP_020079323.1
   MetaNetX MNXR665

16. 5-Nucleotidase (IMP), EC 3.1.3.5, 3.1.3.99
   H2O + IMP → Inosine + phosphate  (cytosol)
   Genes: ENTAE_RS0119545
   Rhea 27721; KEGG R01126; MetaNetX MNXR102030

Genes: ENTAE_RS0119460, ENTAE_RS0119465, ENTAE_RS0116255, WP_015367206.1, WP_020079797.1, ENTAE_RS0114470, WP_020078986.1, ENTAE_RS0121720, ENTAE_RS0109260, WP_015365838.1, WP_020079323.1, puuE, WP_020078780.1, ENTAE_RS0112900, ENTAE_RS0119545, deoD, ENTAE_RS0115150, ENTAE_RS0121990, ENTAE_RS0121130, ENTAE_RS0120615, gpt, ENTAE_RS0114845, ENTAE_RS0114850

Subsystem: Purine catabolism